One subsystem of iCTH669 (maranasgroup/ctRBA), a genome-scale metabolic model of an organism or community that the file does not name: 76 reactions and 79 genes.
The model file names no subsystems; reactions are grouped by the subsystem or pathway that their identifiers have in BiGG, VMH, KEGG or MetaCyc, so a group may be only a fragment of its pathway.

- 2 5 Aminolevulinate c → 2 H2O_c + H plus c + Porphobilinogen_c in the cytosol. Porphobilinogen synthase (EC 4.2.1.24), encoded by GenBank_Porphobilinogen_synthase_Clo1313_0112.
- H2O_c + 4 Porphobilinogen_c → Hydroxymethylbilane_c + 4 NH3_c in the cytosol. Hydroxymethylbilane synthase (EC 2.5.1.61), encoded by GenBank_porphobilinogen_deaminase_Clo1313_0110.
- H2O_c + Guanosine 3 5 bisdiphosphate c → GDP_c + PPi_c in the cytosol. Guanosine-3',5'-bis(diphosphate) 3'-diphosphatase (EC 3.1.7.2), encoded by GenBank_pppGpp_synthetase_I,_SpoT/RelA_Clo1313_0909.
- ATP_c + H plus c + Nicotinamide ribonucleotide c ⇌ NAD_c + PPi_c in the cytosol. Nicotinamide-nucleotide adenylyltransferase (EC 2.7.7.1, 2.7.7.18), encoded by GenBank_nicotinate_nicotinamide_nucleotide_adenylyltransferase_Clo1313_1016 or GenBank_cytidyltransferase__related_domain_protein_Clo1313_0365.
- ATP_c + NAD_c → ADP_c + H plus c + NADP_c in the cytosol. NAD kinase (EC 2.7.1.22), encoded by GenBank_cytidyltransferase__related_domain_protein_Clo1313_0365.
- ATP_c + H plus c + FMN_c → FAD_c + PPi_c in the cytosol. FMN adenylyltransferase (EC 2.7.7.2), encoded by GenBank_riboflavin_biosynthesis_protein_RibF_Clo1313_1229.
- FAD_c + H plus c + NADH_c → FAD_c + NAD_c in the cytosol. FAD reductase (EC 1.5.1.36, 1.5.1.37, 1.5.1.45), encoded by GPR_unknown.
- FAD_c + 2 Fe2 plus c + 2 IscS with bound sulfur + IscU scaffold protein → FAD_c + 6 H plus c + 2 IscS sulfur acceptor protein + IscU with bound [2Fe-2S] cluster in the cytosol. ISC [2Fe-2S] Synthesis, encoded by GPR_unknown.
- FAD_c + H plus c + NADPH_c → FAD_c + NADP_c in the cytosol. FAD reductase (EC 1.5.1.30, 1.5.1.45), encoded by GPR_unknown.
- FAD_c + 2 Fe2 plus c + 2 IscS with bound sulfur + IscU with bound [2Fe-2S] cluster → FAD_c + 6 H plus c + 2 IscS sulfur acceptor protein + IscU with two bound [2Fe-2S] clusters in the cytosol. ISC [2Fe-2S] Synthesis II, encoded by GPR_unknown.
- L Aspartate c + H plus c → beta Alanine c + CO2_c in the cytosol. Aspartate 1-decarboxylase (EC 4.1.1.11, 4.1.1.15), encoded by GenBank_aspartate_1__decarboxylase_Clo1313_1318.
- beta Alanine c + ATP_c + Pantoate_c → AMP_c + H plus c + R-pantothenate + PPi_c in the cytosol. Pantothenate synthase (EC 6.3.2.1), encoded by GenBank_pantoate/beta__alanine_ligase_Clo1313_1317.
- Dihydrofolate_c + H plus c + NADPH_c → NADP_c + Tetrahydrofolate_c in the cytosol. Dihydrofolate reductase (EC 1.5.1.3), encoded by GenBank_dihydrofolate_reductase_region_Clo1313_1031 or GenBank_dipicolinate_synthase_subunit_A_Clo1313_1801.
- 2 H plus c + Siroheme_c ⇌ Fe2 plus c + Sirochlorin_c in the cytosol. Sirohydrochlorin ferrochelatase (EC 4.99.1.4), encoded by GenBank_siroheme_synthase_Clo1313_0109.
- L Alanine c + H plus c + Pimeloyl CoA c ⇌ 8 Amino 7 oxononanoate c + CO2_c + CoA_c in the cytosol. 8-amino-7-oxononanoate synthase (EC 2.3.1.47), encoded by GenBank_8__amino__7__oxononanoate_synthase_Clo1313_2210.
- 8 Amino 7 oxononanoate c + S Adenosyl L methionine c ⇌ S Adenosyl 4 methylthio 2 oxobutanoate c + 7 8 Diaminononanoate c in the cytosol. Adenosylmethionine-8-amino-7-oxononanoate transaminase (EC 2.6.1.62), encoded by GenBank_adenosylmethionine__8__amino__7__oxononanoate_aminotransferase_Clo1313_2207.
- ATP_c + CO2_c + 7 8 Diaminononanoate c → ADP_c + Dethiobiotin_c + 3 H plus c + Phosphate_c in the cytosol. Dethiobiotin synthase (EC 6.3.3.3), encoded by GenBank_dethiobiotin_synthase_Clo1313_2211.
- R 4 Phosphopantothenoyl L cysteine c + H plus c → CO2_c + Phosphopantetheine_c in the cytosol. Phosphopantothenoylcysteine decarboxylase (EC 4.1.1.36), encoded by GenBank_phosphopantothenoylcysteine_decarboxylase/phosphopantothenate/cysteine_ligase_Clo1313_0943.
- H plus c + 5-Phospho-alpha-D-ribose 1-diphosphate + Quinolinate_c → CO2_c + Nicotinate ribonucleotide c + PPi_c in the cytosol. Nicotinate-nucleotide diphosphorylase (carboxylating) (EC 2.4.2.19), encoded by GenBank_nicotinate__nucleotide_pyrophosphorylase_Clo1313_3017.
- Dimethylbenzimidazole_c + Nicotinate ribonucleotide c → alpha Ribazole 5 phosphate c + H plus c + Niacin_c in the cytosol. Nicotinate-nucleotide dimethylbenzimidazole phosphoribosyltransferase (EC 2.4.2.21), encoded by GenBank_nicotinate__nucleotide/dimethylbenzimidazole_phosphoribosyltransferase_Clo1313_0960.
- alpha Ribazole 5 phosphate c + H2O_c → Phosphate_c + alpha Ribazole c in the cytosol. Alpha-ribazole 5-phosphate phosphatase (EC 3.1.3.73), encoded by GenBank_Phosphoglycerate_mutase_Clo1313_1517 or GenBank_Phosphoglycerate_mutase_Clo1313_1271 or GenBank_alpha__ribazole_phosphatase_Clo1313_0704 or GenBank_Phosphoglycerate_mutase_Clo1313_0080.
- Adenosylcobinamide GDP c + alpha Ribazole c → adenosylcobalamine aka vitain b12 aka coenzyme b12 + GMP_c + H plus c in the cytosol. Adenosylcobalamin 5'-phosphate synthase (EC 2.7.8.26), encoded by GenBank_cobalamin_5'__phosphate_synthase_Clo1313_0703.
- 5 Amino 6 5 phosphoribosylaminouracil c + H plus c + NADPH_c → 5 Amino 6 5 phosphoribitylaminouracil c + NADP_c in the cytosol. 5-amino-6-(5-phosphoribosylamino)uracil reductase (EC 1.1.1.193), encoded by GenBank_riboflavin_biosynthesis_protein_RibD_Clo1313_2127.
- 5 Amino 6 5 phosphoribitylaminouracil c + H2O_c → 4 1 D Ribitylamino 5 aminouracil c + Phosphate_c in the cytosol. pyrimidine phosphatase (EC 3.1.3.104, 3.1.3.-), encoded by GenBank_polynucleotide_adenylyltransferase/metal_dependent_phosphohydrolase_Clo1313_0859 or GenBank_HAD_superfamily_subfamily_IIIA_phosphatase,_TIGR01668_Clo1313_1365 or GenBank_CBS_domain_containing_protein_Clo1313_1539.
- 2 5 Diamino 6 5 phosphoribosylamino 4 pyrimidineone c + H2O_c + H plus c → 5 Amino 6 5 phosphoribosylaminouracil c + NH3_c in the cytosol. Diaminohydroxyphosphoribosylaminopryrimidine deaminase (25drapp) (EC 3.5.4.26), encoded by GenBank_riboflavin_biosynthesis_protein_RibD_Clo1313_2127.
- L Glutamyl tRNA Glu c + H plus c + NADPH_c → L Glutamate1 semialdehyde c + NADP_c + tRNA Glu c in the cytosol. Glutamyl-tRNA reductase (EC 1.2.1.70), encoded by GenBank_Glutamyl__tRNA_reductase_Clo1313_0108.
- 5 Aminolevulinate c ⇌ L Glutamate1 semialdehyde c in the cytosol. Glutamate-1-semialdehyde aminotransferase (EC 5.4.3.8), encoded by GenBank_glutamate__1__semialdehyde__2,1__aminomutase_Clo1313_0113.
- ATP_c + L Glutamate c + tRNA Glu c → AMP_c + L Glutamyl tRNA Glu c + PPi_c in the cytosol. Glutamyl-tRNA synthetase (EC 6.1.1.17, 6.1.1.24), encoded by GenBank_glutamyl__tRNA_synthetase_Clo1313_1578.
- Adenosyl cobinamide phosphate c + GTP_c ⇌ Adenosylcobinamide GDP c + PPi_c in the cytosol. Adenosyl cobinamide phosphate guanyltransferase (EC 2.7.7.62, 2.7.1.156), encoded by GenBank_Adenosylcobinamide__phosphate_guanylyltransferase_Clo1313_0702.
- Adenosyl cobinamide c + ATP_c + 2 H plus c → Adenosyl cobinamide phosphate c + ADP_c in the cytosol. Adenosyl cobinamide kinase (EC 2.7.1.156), encoded by GenBank_Adenosylcobinamide__phosphate_guanylyltransferase_Clo1313_0702.
- Glyceraldehyde3 phosphate c + H plus c + Pyruvate_c → CO2_c + 1 deoxy D xylulose5 phosphate c in the cytosol. 1-deoxy-D-xylulose 5-phosphate synthase (EC 2.2.1.7), encoded by GenBank_deoxyxylulose__5__phosphate_synthase_Clo1313_1393.
- 1 Hydroxy 2 methyl 2 butenyl 4 diphosphate c + 2 H plus c + NADH_c → H2O_c + Isopentenyl diphosphate c + NAD_c in the cytosol. 1-hydroxy-2-methyl-2-(E)-butenyl 4-diphosphate reductase (ipdp) (EC 1.17.1.2), encoded by GenBank_hydroxymethylbutenyl_pyrophosphate_reductase_Clo1313_1510.
- GTP_c + 3 H2O_c → 2 5 Diamino 6 5 phosphoribosylamino 4 pyrimidineone c + Formate_c + 2 H plus c + PPi_c in the cytosol. GTP cyclohydrolase II (25drapp) (EC 3.5.4.25), encoded by GenBank_3,4__dihydroxy__2__butanone_4__phosphate_synthase_Clo1313_2125.
- 1 Hydroxy 2 methyl 2 butenyl 4 diphosphate c + H plus c + NADH_c → DMAPP_c + H2O_c + NAD_c in the cytosol. 1-hydroxy-2-methyl-2-(E)-butenyl 4-diphosphate reductase (dmpp) (EC 1.17.1.2), encoded by GenBank_hydroxymethylbutenyl_pyrophosphate_reductase_Clo1313_1510.
- DMAPP_c + Isopentenyl diphosphate c → Geranyl diphosphate c + H plus c + PPi_c in the cytosol. Dimethylallyltranstransferase (EC 2.5.1.1), encoded by GenBank_Polyprenyl_synthetase_Clo1313_1390.
- Geranyl diphosphate c + Isopentenyl diphosphate c → Farnesyldiphosphate_c + PPi_c in the cytosol. Geranyltranstransferase (EC 2.5.1.10), encoded by GenBank_Polyprenyl_synthetase_Clo1313_1390.
- Farnesyldiphosphate_c + 8 Isopentenyl diphosphate c → 8 H plus c + 8 PPi_c + Bactoprenyl diphosphate c in the cytosol. Undecaprenyl diphosphate synthase (EC 2.5.1.31), encoded by GenBank_undecaprenyl_diphosphate_synthase_Clo1313_1214.
- 2 Dehydropantoate c + H plus c + NADPH_c → NADP_c + Pantoate_c in the cytosol. 2-dehydropantoate 2-reductase (EC 1.1.1.169), encoded by GPR_unknown.
- FAD_c + 2 H plus c + IscU with two bound [2Fe-2S] clusters → FAD_c + IscU with bound [4Fe-4S] cluster in the cytosol. ISC [4Fe-4S] Reduction, encoded by GPR_unknown.
- 4 H plus c + IscU with bound [4Fe-4S] cluster → iron-sulfur cluster + IscU scaffold protein in the cytosol. ISC [4Fe-4S] Transfer, encoded by GPR_unknown.
- 4 H plus c + IscU with bound [2Fe-2S] cluster → [2Fe-2S] iron-sulfur cluster + IscU scaffold protein in the cytosol. ISC [2Fe-2S] Transfer, encoded by GPR_unknown.
- Farnesyldiphosphate_c + 5 Isopentenyl diphosphate c → 5 H plus c + Farnesylfarnesylgeraniol_c + 5 PPi_c in the cytosol. Octaprenyl pyrophosphate synthase (EC 2.5.1.90), encoded by GenBank_Polyprenyl_synthetase_Clo1313_1673.
- 1 4 Dihydroxy 2 naphthoate c + Farnesylfarnesylgeraniol_c → 2dmmq7_c + CO2_c + H plus c + PPi_c in the cytosol. 1,4-dihydroxy-2-naphthoate octaprenyltransferase (EC 2.5.1.74), encoded by GenBank_UbiA_prenyltransferase_Clo1313_0592.
- 3 Methyl 2 oxobutanoate c + H2O_c + 5 10 Methylenetetrahydrofolate c → 2 Dehydropantoate c + Tetrahydrofolate_c in the cytosol. 3-methyl-2-oxobutanoate hydroxymethyltransferase (EC 2.1.2.11), encoded by GenBank_3__methyl__2__oxobutanoate_hydroxymethyltransferase_Clo1313_1316.
- ATP_c + H2O_c + Niacin_c + 5-Phospho-alpha-D-ribose 1-diphosphate → ADP_c + H plus c + Nicotinate ribonucleotide c + Phosphate_c + PPi_c in the cytosol. Nicotinic acid mononucleotide pyrophosphorylase (EC 2.4.2.11, 6.3.4.21), encoded by GenBank_nicotinate_phosphoribosyltransferase_Clo1313_1082.
- Guanosine 5 triphosphate 3 diphosphate c + H2O_c → Phosphate_c + Guanosine 3 5 bisdiphosphate c + H plus c in the cytosol. Guanosine-5'-triphosphate,3'-diphosphate diphosphatase (EC 3.6.1.1, 3.6.1.40), encoded by GenBank_Ppx/GppA_phosphatase_Clo1313_0165.
- H2O_c + 4 Phosphonooxy threonine c → 4 Hydroxy L threonine c + Phosphate_c in the cytosol. 4-Hydroxy-L-threonine synthase (EC 4.2.3.1), encoded by GenBank_threonine_synthase_Clo1313_0867.
- D Erythrose4 phosphate c + H2O_c + NAD_c → 4 Phosphoerythronate c + 2 H plus c + NADH_c in the cytosol. Erythrose 4-phosphate dehydrogenase (EC 1.2.1.72), encoded by GPR_unknown.
- 4 Phosphoerythronate c + NAD_c → H plus c + NADH_c + 2 Oxo 3 hydroxy 4 phosphobutanoate c in the cytosol. Erythronate 4-phosphate (4per) dehydrogenase (EC 1.1.1.290), encoded by GPR_unknown.
- 2 Oxoglutarate c + 4 Phosphonooxy threonine c ⇌ L Glutamate c + 2 Oxo 3 hydroxy 4 phosphobutanoate c in the cytosol. O-Phospho-4-hydroxy-L-threonine:2-oxoglutarate aminotransferase (EC 2.6.1.52), encoded by GenBank_phosphoserine_aminotransferase_Clo1313_1931.
- ATP_c + Dihydropteroate_c + L Glutamate c → ADP_c + Dihydrofolate_c + H plus c + Phosphate_c in the cytosol. Dihydrofolate synthase (EC 6.3.2.12, 6.3.2.17), encoded by GenBank_FolC_bifunctional_protein_Clo1313_0864.
- Chorismate_c + L Glutamine c ⇌ ADC_c + L Glutamate c in the cytosol. chorismate:L-glutamine aminotransferase (EC 2.6.1.85), no gene assigned.
- ADC_c → ABEE_c + H plus c + Pyruvate_c in the cytosol. 4-aminobenzoate synthase (EC 4.1.3.38), encoded by GPR_unknown.
- ABEE_c + 2 Amino 4 hydroxy 6 hydroxymethyl 7 8 dihydropteridinediphosphate c → Dihydropteroate_c + H plus c + PPi_c in the cytosol. Dihydropteroate synthase (EC 2.5.1.15), encoded by GenBank_dihydropteroate_synthase_Clo1313_0168.
- GTP_c + H2O_c → 7 8 Dihydroneopterin 3 triphosphate c + Formate_c + H plus c in the cytosol. GTP cyclohydrolase I (EC 3.5.4.16), encoded by GenBank_GTP_cyclohydrolase_I_Clo1313_2876.
- Pimeloyl-[acyl-carrier protein] methyl ester + H2O_c ⇌ Methanol_c + Pimeloyl-[acyl-carrier protein] in the cytosol. Pimeloyl-[ACP] methyl ester esterase (EC 3.1.1.85), encoded by GenBank_Carboxylesterase_Clo1313_2209.
- Pimeloyl-[acyl-carrier protein] + L Alanine c → 8 Amino 7 oxononanoate c + acyl carrier protein (ACP) + CO2_c in the cytosol. glutaryl-acp-methyl-ester:malonyl-ACP c-acetyltranferase (decarboxylating) (EC 2.3.1.47), encoded by GenBank_8__amino__7__oxononanoate_synthase_Clo1313_2210.
- NAD_c + Dihydrosirohydrochlorin C42H40N4O16 → 2 H plus c + NADH_c + Sirochlorin_c in the cytosol. Sirohydrochlorin dehydrogenase (NAD) (EC 1.3.1.76), encoded by GenBank_siroheme_synthase_Clo1313_0109.
- apo ACP c + CoA_c → acyl carrier protein (ACP) + H plus c + Adenosine 3 5 bisphosphate c in the cytosol. Acyl-carrier protein synthase (EC 2.7.8.7, 2.7.8.-), encoded by GenBank_4'__phosphopantetheinyl_transferase_Clo1313_1486.
- ATP_c + R-pantothenate → 4 phosphopantothenate c + ADP_c + H plus c in the cytosol. Pantothenate kinase (EC 2.7.1.33), encoded by GenBank_putative_transcriptional_acitvator,_Baf_family_Clo1313_0175.
- 4 phosphopantothenate c + CTP_c + L Cysteine c → R 4 Phosphopantothenoyl L cysteine c + CMP_c + H plus c + PPi_c in the cytosol. Phosphopantothenate-cysteine ligase (EC 6.3.2.5), encoded by GenBank_phosphopantothenoylcysteine_decarboxylase/phosphopantothenate/cysteine_ligase_Clo1313_0943.
- L Cysteine c + IscS sulfur acceptor protein → L Alanine c + IscS with bound sulfur in the cytosol. ISC Cysteine desulfuration, encoded by GPR_unknown.
- ATP_c + Dephospho CoA c → ADP_c + CoA_c + H plus c in the cytosol. Dephospho-CoA kinase (EC 2.7.1.24), encoded by GenBank_dephospho__CoA_kinase_Clo1313_1335.
- ATP_c + GTP_c → AMP_c + Guanosine 5 triphosphate 3 diphosphate c + H plus c in the cytosol. GTP diphosphokinase (EC 2.7.6.5), encoded by GenBank_pppGpp_synthetase_I,_SpoT/RelA_Clo1313_0909.
- ATP_c + N Ribosylnicotinamide c → ADP_c + H plus c + Nicotinamide ribonucleotide c in the cytosol. Ribosylnicotinamide kinase (EC 2.7.1.22), encoded by GenBank_cytidyltransferase__related_domain_protein_Clo1313_0365.
- 2 S Adenosyl L methionine c + UroporphyrinogenIII_c → 2 S Adenosyl homocysteine c + H plus c + Dihydrosirohydrochlorin C42H40N4O16 in the cytosol. Uroporphyrinogen methyltransferase (EC 2.1.1.107), encoded by GenBank_uroporphyrin__III_C__methyltransferase_Clo1313_0111.
- Dihydroneopterin_c → 6 hydroxymethyl dihydropterin c + Glycolaldehyde_c in the cytosol. Dihydroneopterin aldolase reversible (EC 4.1.2.25), encoded by GenBank_dihydroneopterin_aldolase_Clo1313_0169.
- Glycerone phosphate c + Iminoaspartate_c → 2 H2O_c + H plus c + Phosphate_c + Quinolinate_c in the cytosol. Quinolinate synthase (EC 2.5.1.72), encoded by GenBank_quinolinate_synthetase_complex,_A_subunit_Clo1313_3019.
- 4 cytidine5 diphospho 2 C methyl D erythritol c + ATP_c → 2 phospho 4 cytidine5 diphospho 2 C methyl D erythritol c + ADP_c + H plus c in the cytosol. 4-(cytidine 5'-diphospho)-2-C-methyl-D-erythritol kinase (EC 2.7.1.148), encoded by GenBank_4__diphosphocytidyl__2C__methyl__D__erythritol_kinase_Clo1313_0034.
- Thymine + molecular oxygen → Pyridoxal 5'-phosphate + hydrogen peroxide in the cytosol. Pyridoxine 5'-phosphate oxidase (EC 1.4.3.5), encoded by GenBank_pyridoxamine_5'__phosphate_oxidase__related_FMN__binding_protein_Clo1313_0224.
- 2 S Adenosyl L methionine c + CoproporphyrinogenIII_c → 2 CO2_c + 2 5 Deoxyadenosine c + 2 L Methionine c + ProtoporphyrinogenIX_c in the cytosol. Oxygen Independent coproporphyrinogen-III oxidase (EC 1.3.99.22), encoded by GenBank_oxygen__independent_coproporphyrinogen_III_oxidase_Clo1313_0930 or GenBank_Coproporphyrinogen_dehydrogenase_Clo1313_0912 or GenBank_Radical_SAM_domain_protein_Clo1313_0137 or GenBank_Radical_SAM_domain_protein_Clo1313_0138 or GenBank_Radical_SAM_domain_protein_Clo1313_0139 or GenBank_Radical_SAM_domain_protein_Clo1313_0142 or GenBank_Radical_SAM_domain_protein_Clo1313_0152 or GenBank_Radical_SAM_domain_protein_Clo1313_0626 or GenBank_Radical_SAM_domain_protein_Clo1313_0658 or GenBank_Radical_SAM_domain_protein_Clo1313_0735 or GenBank_Radical_SAM_domain_protein_Clo1313_0948 or GenBank_Radical_SAM_domain_protein_Clo1313_1094 or GenBank_Radical_SAM_domain_protein_Clo1313_1119 or GenBank_Radical_SAM_domain_protein_Clo1313_1287 or GenBank_Radical_SAM_domain_protein_Clo1313_1312 or GenBank_Radical_SAM_domain_protein_Clo1313_1704 or GenBank_radical_SAM_domain__containing_protein_Clo1313_1814 or GenBank_Radical_SAM_domain_protein_Clo1313_1997 or GenBank_Radical_SAM_domain_protein_Clo1313_2077 or GenBank_Radical_SAM_domain_protein_Clo1313_2334 or GenBank_Radical_SAM_domain_protein_Clo1313_2531.
- ATP_c + Cobinamide_c → Adenosyl cobinamide c + Triphosphate_c + 2 H plus c in the cytosol. Cobinamide adenyltransferase (EC 2.5.1.17), encoded by GenBank_ATP:corrinoid_adenosyltransferase_BtuR/CobO/CobP_Clo1313_1251.
- D Ribulose 5 phosphate c → 3 4 dihydroxy 2 butanone4 phosphate c + Formate_c + H plus c in the cytosol. 3,4-Dihydroxy-2-butanone-4-phosphate synthase (EC 4.1.99.12), encoded by GenBank_3,4__dihydroxy__2__butanone_4__phosphate_synthase_Clo1313_2125.
- 2 6 7 Dimethyl 8 1 D ribityllumazine c → 4 1 D Ribitylamino 5 aminouracil c + Riboflavin_c in the cytosol. Riboflavin synthase (EC 2.5.1.9), encoded by GenBank_riboflavin_synthase,_alpha_subunit_Clo1313_2126.
- ATP_c + Riboflavin_c → ADP_c + FMN_c + H plus c in the cytosol. Riboflavin kinase (EC 2.7.1.26), encoded by GenBank_riboflavin_biosynthesis_protein_RibF_Clo1313_1229 or GenBank_prolipoprotein_diacylglyceryl_transferase_Clo1313_1233.
- ATP_c + 4-Amino-2-methyl-5-(phosphooxymethyl)pyrimidine → ADP_c + 4-Amino-2-methyl-5-diphosphomethylpyrimidine in the cytosol. ATP:4-amino-2-methyl-5-phosphomethylpyrimidine phosphotransferase (EC 2.7.4.7), encoded by GPR_unknown.

Subsystem: Cofactor and Prosthetic Group Biosynthesis